iPfal17 (maureencarey/paradigm), a genome-scale metabolic model of an organism or community that the file does not name: subsystems with one or two reactions

- 4 Fe2 + 4 H + O2 => 4 Fe3 + 2 H2O in the cytoplasm. ferroxidase (EC 1.16.3.1), no gene assigned.
Subsystem: Ion

- ATP + Coenzyme_A + Propionate n C30 => AMP + Propanoyl_CoA + Diphosphate in the cytoplasm. Propionate-CoA ligase (EC 6.2.1.17), encoded by PFF1350c.
Subsystem: Others PropionateMetabolism

- Reduced_thioredoxin [cytoplasm] => Reduced_thioredoxin [mitochondria]. trdrd_t, no gene assigned.
- 5 Amino 4 oxopentanoate [mitochondria] <=> 5 Amino 4 oxopentanoate [apicoplast]. 5aop_t, no gene assigned.
Subsystem: Transport m

- Dihydroxyacetone_phosphate => Methylglyoxal in the cytoplasm. mthgxl_s, no gene assigned.
Subsystem: Spontaneous

- Hemoglobin [cytoplasm] => 36 L_Alanine [cytoplasm] + 6 L_Arginine [cytoplasm] + 10 L_Asparagine [cytoplasm] + 15 L_Aspartate [cytoplasm] + 3 L_Cysteine [cytoplasm] + 4 L_Glutamine [cytoplasm] + 12 L_Glutamate [cytoplasm] + 20 Glycine [cytoplasm] + 19 L_Histidine [cytoplasm] + 36 L_Leucine [cytoplasm] + 22 L_Lysine [cytoplasm] + 5 L_Methionine [cytoplasm] + 15 L_Phenylalanine [cytoplasm] + 14 L_Proline [cytoplasm] + 16 L_Serine [cytoplasm] + 16 L_Threonine [cytoplasm] + 3 L_Tryptophan [cytoplasm] + 6 L_Tyrosine [cytoplasm] + 31 L_Valine [cytoplasm] + pheme [food_vacuole]. HMGLB, encoded by (((PF14_0076) and (PF14_0077) and (PF14_0078) and (PF14_0075) and (PF13_0133) and (PF3D7_0311700) and (PF3D7_1033800) and (PF3D7_1465700) and (PF3D7_1430200) and (PF3D7_0808200)) or ((PF11_0161) and (PF11_0162) and (PF11_0165))) and (MAL13P1_56) and (PF14_0015) and (PF14_0517) and (PFI1570c) and (PF11_0174) and (PFL2290w) and (PF13_0322) and (PF14_0439) and (PFE1360c) and (MAL8P1_140) and (PF10_0150) and (PF14_0327) and (PFF1430c) and (PFE0355c) and (PFE0370c) and (PF11_0381) and (PF14_0574).
- pheme [food_vacuole] => Protoheme [cytoplasm]. Hfv, no gene assigned.
Subsystem: Hemoglobin digestion

- 4 amino 4 deoxychorismate => 4_Aminobenzoate + H + Pyruvate in the cytoplasm. 4-aminobenzoate synthase (EC 4.1.3.38), encoded by PF14_0557.
Subsystem: Cofactors ShikimateBiosynthesis, Cofactors FolateBiosynthesis

- ATP + tRNA_Trp + L_Tryptophan => AMP + Diphosphate + trptrna in the cytoplasm. Tryptophanyl-tRNA synthetase (EC 6.1.1.2), encoded by (PF13_0205) or (PFL2485c).
Subsystem: AminoAcids TrpMetabolism

- pheme => hemozoin in the food_vacuole. HMBZ (EC 4.99.1.8), encoded by PF14_0446.
- hemozoin [food_vacuole] => hemozoin [extracellular]. HMBZex, no gene assigned.
Subsystem: Hemozoin production

- chorismate + L_Glutamine => 4 amino 4 deoxychorismate + L_Glutamate in the cytoplasm. 4-amino-4-deoxychorismate synthase (EC 2.6.1.85), encoded by PFI1100w.
Subsystem: Cofactors FolateBiosynthesis, Cofactors ShikimateBiosynthesis

- 2 flavodoxin_oxidized + H + Nicotinamide adenine dinucleotide phosphate reduced => 2 flavodoxin_reduced + NADP+ in the apicoplast. FLDO[ap], no gene assigned.
- 2 flavodoxin_reduced + NADP+ => 2 flavodoxin_oxidized + H + Nicotinamide adenine dinucleotide phosphate reduced in the apicoplast. FLDR[ap] (EC 1.18.1.2), encoded by (PF07_0085) or (PF11_0407) or (PFF1115w).
Subsystem: Others BiosynthesisCytochrome

- 0.1364 L Alanyl tRNA Ala + 0.0674 L Cysteinyl tRNA Cys + 0.1 N Formylmethionyl tRNA + 0.3505 L Glutamyl tRNA Glu + 0.1063 L Histidyl tRNA His + 0.3566 L Isoleucyl tRNA Ile + 0.3405 L Leucyl tRNA Leu + 0.1019 L Methionyl tRNA Met + 0.3055 L Seryl tRNA Ser + 0.2045 L Threonyl tRNA Thr + 0.1379 L Tyrosyl tRNA Tyr + 0.203 L Valyl tRNA Val + 0.1349 argtrna + 0.02095 trptrna + 0.1353 glntrna + 0.6245 asntrna + 0.1823 phetrna + 0.1085 protrna + 0.2994 asptrna + 0.1827 glytrna + 0.5124 lystrna => protein in the cytoplasm. Protein, no gene assigned.
Subsystem: AminoAcids ProteinProduction